AGORA2 Campylobacter coli BIGS0003: Thiamine metabolism
Organism: Campylobacter coli BIGS0003
10 reactions and 14 genes.

- 5-amino-1-(5-phospho-D-ribosyl)imidazole + Water -> 4-Amino-5-hydroxymethyl-2-methylpyrimidine + glycolaldehyde + 0.5 O2 + hydrogenphosphate in the cytosol. 4-amino-5-hydroxymethyl-2-methylpyrimidine synthetase, encoded by IC04_RS0105150. MetaNetX MNXR80464.
- 4-Amino-5-hydroxymethyl-2-methylpyrimidine + ATP -> 4-Amino-2-methyl-5-phosphomethylpyrimidine + ADP + proton in the cytosol. hydroxymethylpyrimidine kinase (ATP) (EC 2.7.1.49), encoded by IC04_RS0104325. MetaNetX MNXR2985.
- 4-Amino-2-methyl-5-phosphomethylpyrimidine + ATP -> 2-Methyl-4-amino-5-hydroxymethylpyrimidine diphosphate + ADP in the cytosol. phosphomethylpyrimidine kinase (EC 2.7.4.7), encoded by 1247729.4.826_18.peg. MetaNetX MNXR69768.
- 2-Methyl-4-amino-5-hydroxymethylpyrimidine diphosphate + 4-Methyl-5-(2-phosphoethyl)-thiazole + proton -> Diphosphate + Thiamin monophosphate in the cytosol. thiamine-phosphate diphosphorylase (EC 2.5.1.3), encoded by IC04_RS0104320. MetaNetX MNXR55960.
- ATP + Thiamin monophosphate -> ADP + Thiamine diphosphate in the cytosol. thiamine-phosphate kinase (EC 2.7.4.16), encoded by WP_038854360.1 or IC04_RS0101355.
- 2-Methyl-4-amino-5-hydroxymethylpyrimidine diphosphate + 4-Methyl-5-[2-(phosphonooxy)ethyl]-1,3-thiazole-2-carboxylate + 2 proton <-> Carbon dioxide + Diphosphate + Thiamin monophosphate in the cytosol. Thiamine-phosphate diphosphorylase, encoded by 1247729.4.1260_5.peg or 1247729.4.825_5.peg.
- 5-amino-1-(5-phospho-D-ribosyl)imidazole + Water + Nicotinamide adenine dinucleotide -> 4-Amino-2-methyl-5-phosphomethylpyrimidine + 2 Formate + 3 proton + Nicotinamide adenine dinucleotide - reduced in the cytosol. 4-amino-2-methyl-5-phosphomethylpyrimidine synthetase, no gene assigned. MetaNetX MNXR68362.
- 5-amino-1-(5-phospho-D-ribosyl)imidazole + S-Adenosyl-L-methionine -> 4-Amino-2-methyl-5-phosphomethylpyrimidine + carbon monoxide + 5-Deoxyadenosine + Formate + 2 proton + L-methionine in the cytosol. 4-amino-2-methyl-5-phosphomethylpyrimidine synthetase, encoded by 1247729.4.983_16.peg.
- 1-deoxy-D-xylulose 5-phosphate + Iminoglycine + Thiocarboxy-[ThiS protein] <-> 2-[(2R,5Z)-2-Carboxy-4-methylthiazol-5(2H)-ylidene]ethyl phosphate + 2 Water + proton + [ThiS protein] in the cytosol. Thiazole synthase, encoded by 1247729.4.1262.peg.
- ATP + L-cysteine + 1-deoxy-D-xylulose 5-phosphate + L-tyrosine -> 4-Hydroxy-benzyl alcohol + 4-Methyl-5-(2-phosphoethyl)-thiazole + L-alanine + AMP + Carbon dioxide + Water + proton + Diphosphate in the cytosol. thiazole phosphate synthesis, encoded by unknown gene and IC04_RS0106760 and IC04_RS0106620 and IC04_RS0106610 and IC04_RS0106615 and unknown gene. MetaNetX MNXR69971.

Genes: IC04_RS0105150, 1247729.4.983_16.peg, 1247729.4.1262.peg, IC04_RS0104325, 1247729.4.826_18.peg, IC04_RS0106760, IC04_RS0106620, IC04_RS0106610, IC04_RS0106615, WP_038854360.1, IC04_RS0101355, IC04_RS0104320, 1247729.4.1260_5.peg, 1247729.4.825_5.peg